One subsystem of AGORA2 Enterococcus faecalis TX0860, a genome-scale metabolic model of Enterococcus faecalis TX0860, version 2.01: 5 reactions and 6 genes.

- Dimethylallyl diphosphate + Isopentenyl diphosphate → Geranyl diphosphate + Diphosphate in the cytosol. Dimethylallyltranstransferase (EC 2.5.1.1), encoded by unknown genes and HMPREF9515_RS09915.
- Geranyl diphosphate + Isopentenyl diphosphate → Farnesyl diphosphate + Diphosphate in the cytosol. Geranyltranstransferase (EC 2.5.1.10), encoded by unknown genes and HMPREF9515_RS09915) or HMPREF9515_RS09915.
- Farnesyl diphosphate + Isopentenyl diphosphate → 2-trans,6-trans,10-trans-geranylgeranyl diphosphate(3-) + Diphosphate in the cytosol. Farnesyltranstransferase (EC 2.5.1.29), encoded by (HMPREF9515_RS03935 or HMPREF9515_RS13850) or HMPREF9515_RS13845.
- Farnesyl diphosphate + Isopentenyl diphosphate → Diphosphate + trans,trans,cis-Geranylgeranyl diphosphate in the cytosol. Farnesyltranstransferase (Trans, Trans, Cis-Geranylgeranyl Diphosphate-Generating) (EC 2.5.1.-), encoded by HMPREF9515_RS18060.
- H+ + NADH + O2 + squalene → (S)-2,3-epoxysqualene + H2O + NAD+ in the cytosol. Squalene epoxidase (nad[c]), encoded by WP_002358436.1.

Genes: HMPREF9515_RS09915, HMPREF9515_RS03935, HMPREF9515_RS13850, HMPREF9515_RS13845, HMPREF9515_RS18060, WP_002358436.1

Subsystem: Cholesterol metabolism